Cardiolipin Biosynthesis CL(i-12:0/13:0/i-16:0/i-17:0) (SMP0670145)

Organism: Rattus norvegicus
Category: Metabolite Pathway / Metabolic
Propagated by homology from SMP0228226

Summary
Cardiolipin (CL) is an important component of the inner mitochondrial membrane where it constitutes about 20% of the total lipid composition. It is essential for the optimal function of numerous enzymes that are involved in mitochondrial energy metabolism (Wikipedia). Cardiolipin biosynthesis occurs mainly in the mitochondria, but there also exists an alternative synthesis route for CDP-diacylglycerol that takes place in the endoplasmic reticulum. This second route may supplement this pathway. All membrane-localized enzymes are coloured dark green in the image. First, dihydroxyacetone phosphate (or glycerone phosphate) from glycolysis is used by the cytosolic enzyme glycerol-3-phosphate dehydrogenase [NAD(+)] to synthesize sn-glycerol 3-phosphate. Second, the mitochondrial outer membrane enzyme glycerol-3-phosphate acyltransferase esterifies an acyl-group to the sn-1 position of sn-glycerol 3-phosphate to form 1-acyl-sn-glycerol 3-phosphate (lysophosphatidic acid or LPA). Third, the enzyme 1-acyl-sn-glycerol-3-phosphate acyltransferase converts LPA into phosphatidic acid (PA or 1,2-diacyl-sn-glycerol 3-phosphate) by esterifying an acyl-group to the sn-2 position of the glycerol backbone. PA is then transferred to the inner mitochondrial membrane to continue cardiolipin synthesis. Fourth, magnesium-dependent phosphatidate cytidylyltransferase catalyzes the conversion of PA into CDP-diacylglycerol. Fifth, CDP-diacylglycerol--glycerol-3-phosphate 3-phosphatidyltransferase synthesizes phosphatidylglycerophosphate (PGP). Sixth, phosphatidylglycerophosphatase and protein-tyrosine phosphatase dephosphorylates PGP to form phosphatidylglycerol (PG). Last, cardiolipin synthase catalyzes the synthesis of cardiolipin by transferring a phosphatidyl group from a second CDP-diacylglycerol to PG. It requires a divalent metal cation cofactor.

References
PMID 15057822, PMID 22673903, PMID 15489334, PMID 15632090